One subsystem of halo_keggmodel_20 (Halo-GEM), a genome-scale metabolic model of an organism that the file does not name: 7 reactions and 5 genes.

reaction | equation | compartment | EC | gene rule | PMID
acetaldehyde:NAD+ oxidoreductase (CoA-acetylating) | NAD+ + CoA + Acetaldehyde ⇌ NADH + Acetyl-CoA + H+ | system | 1.2.1.10 | g2371 | -
4-hydroxy-2-oxopentanoate pyruvate-lyase (acetaldehyde-forming) | Pyruvate + Acetaldehyde ⇌ 4-Hydroxy-2-oxopentanoate | system | 4.1.3.39 | g2372 | -
4-hydroxy-2-oxopentanoate hydro-lyase (2-oxopent-4-enoate-forming) | H2O + 2-Hydroxy-2,4-pentadienoate ⇌ 4-Hydroxy-2-oxopentanoate | system | 4.2.1.80 | g2370 | -
4-hydroxy-2-oxohexanoate pyruvate-lyase (propanal-forming) | Pyruvate + Propanal ⇌ 4-Hydroxy-2-oxohexanoic acid | system | 4.1.3.43 | g2372 | -
2-hydroxy-5-methyl-cis,cis-muconic semialdehyde:NAD+ 6-oxidoreductase | H2O + NAD+ + 2-Hydroxy-5-methyl-cis,cis-muconic semialdehyde ⇌ NADH + H+ + 2-Hydroxy-5-methyl-cis,cis-muconate | system | 1.2.1.85 | g2369 | -
2-Oxo-5-methyl-cis-muconate carboxy-lyase | 2-Oxo-5-methyl-cis-muconate ⇌ CO2 + 2-Hydroxy-cis-hex-2,4-dienoate | system | 4.1.1.77 | g2373 | -
propanal:NAD+ oxidoreductase (CoA-propanoylating) | NAD+ + CoA + Propanal ⇌ NADH + H+ + Propanoyl-CoA | system | 1.2.1.87 | g2371 | -

Genes: g2371, g2372, g2370, g2369, g2373

Subsystem: Xylene degradation